reducedModel-iJO-EX_glc(e)-anaerobic (zakandrewking/optSwap): Citric Acid Cycle
Organism: Escherichia coli str. K-12 substr. MG1655
13 reactions and 22 genes.

- 2-Demethylmenaquinol 8 + Fumarate => 2-Demethylmenaquinone 8 + Succinate in the cytosol. fumarate reductase (EC 1.3.99.1), encoded by frdD and frdC and frdB and frdA.
- ATP + CoA + Succinate <=> ADP + Phosphate + Succinyl-CoA in the cytosol. succinyl-CoA synthetase (ADP-forming) (EC 6.2.1.5), encoded by sucC and sucD.
- Fumarate + H2O <=> L-Malate in the cytosol. fumarase (EC 4.2.1.2), encoded by fumA or fumB or fumC.
- L-Malate + NAD+ <=> H+ + NADH + Oxaloacetate in the cytosol. malate dehydrogenase (EC 1.1.1.299, 1.1.1.37), encoded by mdh.
- Acetyl-CoA + H2O + Oxaloacetate => Citrate + CoA + H+ in the cytosol. citrate synthase (EC 2.3.3.1, 2.3.3.16, 2.3.3.3), encoded by gltA.
- Citrate => cis-Aconitate + H2O in the cytosol. aconitase (half-reaction A, Citrate hydro-lyase) (EC 4.2.1.3), encoded by acnB or acnA.
- cis-Aconitate + H2O => Isocitrate in the cytosol. aconitase (half-reaction B, Isocitrate hydro-lyase) (EC 4.2.1.3), encoded by acnB or acnA.
- Isocitrate + NADP+ => 2-Oxoglutarate + CO2 + NADPH in the cytosol. isocitrate dehydrogenase (NADP) (EC 1.1.1.42), encoded by icd.
- 2-Oxoglutarate + CoA + NAD+ => CO2 + NADH + Succinyl-CoA in the cytosol. 2-Oxogluterate dehydrogenase (EC 1.2.1.52, 1.2.4.2, 1.8.1.4), encoded by lpd and sucA and sucB.
- Citrate => Acetate + Oxaloacetate in the cytosol. Citrate lyase (EC 4.1.3.6), encoded by (citF and citE and citD) and citX.
- Hydrogen peroxide + Oxaloacetate => L-Malate + O2 in the cytosol. malate oxidase (EC 1.1.5.4), no gene assigned.
- L-Malate + Menaquinone 8 => Menaquinol 8 + Oxaloacetate in the cytosol. Malate dehydrogenase (menaquinone 8 as acceptor), encoded by mqo.
- Fumarate + Menaquinol 8 => Menaquinone 8 + Succinate in the cytosol. fumarate reductase, encoded by frdD and frdC and frdB and frdA.

Genes: acnB, acnA, lpd, sucA, sucB, citF, citE, citD, citX, gltA, frdD, frdC, frdB, frdA, fumA, fumB, fumC, icd, mdh, mqo, sucC, sucD